One subsystem of Lactobacillus sp. HMSC068F07 (Tjmoutinho/Lactobacillus), a genome-scale metabolic model of Lactobacillus sp. HMSC068F07: 3 reactions and 5 genes.
The model file names no subsystems; reactions are grouped by the subsystem or pathway that their identifiers have in BiGG, VMH, KEGG or MetaCyc, so a group may be only a fragment of its pathway.

1. glycerol:NAD+ 2-oxidoreductase, EC 1.1.1.6
   NAD + Glycerol ⇌ NADH + H+ + Glycerone  (cytosol)
   Genes: (1739365_._3_._peg_._1407 or 1739365_._3_._peg_._1611) or (1739365_._3_._peg_._1407 or 1739365_._3_._peg_._1611)

2. ATP:glycerol 3-phosphotransferase, EC 2.7.1.30
   ATP + Glycerol ⇌ ADP + H+ + Glycerol-3-phosphate  (cytosol)
   Genes: 1739365_._3_._peg_._2553

3. Glycerol:NAD+ oxidoreductase, EC 1.1.1.-, 1.1.1.1, 1.1.1.21
   NAD + Glycerol ⇌ NADH + H+ + D-Glyceraldehyde  (cytosol)
   Genes: 1739365_._3_._peg_._1615 or 1739365_._3_._peg_._564

Genes: 1739365_._3_._peg_._1407, 1739365_._3_._peg_._1611, 1739365_._3_._peg_._2553, 1739365_._3_._peg_._1615, 1739365_._3_._peg_._564

Subsystem: Glycerolipid metabolism